AGORA2 Enterococcus faecalis CH570: Pyruvate metabolism
Organism: Enterococcus faecalis CH570
17 reactions and 23 genes.

reaction | equation | compartment | EC | gene rule | PMID
acetaldehyde dehydrogenase (acetylating) | Acetaldehyde + CoA + NAD+ <-> Acetyl-CoA + H+ + NADH | cytosol | 1.2.1.10 | UM5_RS12330 or UM5_RS08735 | -
Acetyl-CoA:carbon-dioxide ligase (ADP-forming) | Acetyl-CoA + Carboxybiotin-carboxyl-carrier protein -> Holocarboxylase (biotin covalent bound to Lys residue of apoC) + Malonyl-CoA | cytosol | 6.4.1.2 | UM5_RS17605 and UM5_RS17600 | -
Pyruvate-flavodoxin oxidoreductase (EC 1.2.7.-) | Acetyl-CoA + CO2 + Reduced ferredoxin <-> CoA + Oxidized ferredoxin + H+ + Pyruvate | cytosol | 1.2.7.1 | UM5_RS16130 or UM5_RS14655 | -
pyruvate formate lyase | CoA + Pyruvate -> Acetyl-CoA + Formate | cytosol | 2.3.1.54 | UM5_RS12275 or UM5_RS12270 | -
phosphotransacetylase | Acetyl-CoA + phosphate <-> Acetyl phosphate + CoA | cytosol | 2.3.1.8 | UM5_RS08980 | -
acetate kinase | Acetate + ATP <-> Acetyl phosphate + ADP | cytosol | 2.7.2.1 | UM5_RS14005 | -
alcohol dehydrogenase (glycerol) | D-Glyceraldehyde + H+ + NADH <-> Glycerol + NAD+ | cytosol | 1.1.1.1 | UM5_RS13270 or UM5_RS08735 or UM5_RS12375 | -
alcohol dehydrogenase (butanol) | butanol + NAD+ <-> Butanal + H+ + NADH | cytosol | 1.1.1.- | UM5_RS05280 and unknown gene | -
Dihydroxyacetone phosphotransferase | glycerone + Phosphoenolpyruvate -> Dihydroxyacetone phosphate + Pyruvate | cytosol | 2.7.1.121 | UM5_RS11040 or UM5_RS11040 or UM5_RS11050 or UM5_RS11045 | -
Methylglyoxal Synthase | Dihydroxyacetone phosphate -> methylglyoxal + phosphate | cytosol | 4.2.3.3 | UM5_RS08930 | -
Lactoylglutathione Lyase | Reduced glutathione + methylglyoxal -> (R)-S-lactoylglutathionate(1-) | cytosol | 4.4.1.5 | UM5_RS09965 | -
Hydroxyacylglutathione Hydrolase | H2O + (R)-S-lactoylglutathionate(1-) -> Reduced glutathione + H+ + D-lactate | cytosol | 3.1.2.6 | UM5_RS15695 | -
Lactaldehyde Dehydrogenase | H2O + (S)-lactaldehyde + NAD+ -> 2 H+ + L-lactate + NADH | cytosol | 1.2.1.22 | UM5_RS05560 | -
L-Lactate dehydrogenase, irreversible | 2 Ferricytochrome c + L-lactate -> 2 Ferrocytochrome C + 2 H+ + Pyruvate | cytosol | - | UM5_RS05565 or UM5_RS07510 | -
L-Lactate dehydrogenase (ubiquinone) | L-lactate + Ubiquinone-8 -> Pyruvate + Ubiquinol-8 | cytosol | 1.1.2.3 | UM5_RS05565 or UM5_RS07510 | -
L-Lactate dehydrogenase (menaquinone) | L-lactate + Menaquinone 8 -> Menaquinol 8 + Pyruvate | cytosol | 1.1.2.3 | UM5_RS07510 or UM5_RS05565 | -
Malic Enzyme (NADP) | L-malate + NADP+ -> CO2 + NADPH + Pyruvate | cytosol | 1.1.1.40 | UM5_RS10290 | -